Mergem of iABA974 (mergem v1.1.0) (AzizBenA/iABA974_SoF1_GEM): Nucleotide Metabolism
Organism: an organism or community that the file does not name
8 reactions and 5 genes.
The model file names no subsystems; reactions are grouped by the subsystem or pathway that their identifiers have in BiGG, VMH, KEGG or MetaCyc, so a group may be only a fragment of its pathway.

reaction | equation | compartment | EC | gene rule | PMID
ADK2: Adenylate kinase (Inorganic triphosphate) | AMP + Inorganic triphosphate ⇌ ADP + Diphosphate | cytosol | 2.7.4.3 | AAFOLC_13950 | -
CTPS1: CTP synthase  NH3 | ATP + Ammonium + UTP → ADP + CTP + 2 H+ + Phosphate | cytosol | 6.3.4.2 | AAFOLC_15605 | -
DRBK_1: Deoxyribokinase | ATP + Deoxyribose → 2-Deoxy-D-ribose 5-phosphate + ADP + H+ | cytosol | 2.7.1.15, 2.7.1.229 | - | -
DURIK1_1: Deoxyuridine kinase (ATP:Deoxyuridine) | ATP + Deoxyuridine → ADP + DUMP + H+ | cytosol | 2.7.1.21, 2.7.1.145 | - | -
DURIPP_1: Deoxyuridine phosphorylase | Deoxyuridine + Phosphate ⇌ 2-Deoxy-D-ribose 1-phosphate + Uracil | cytosol | 2.4.2.1, 2.4.2.23, 2.4.2.3, 2.4.2.4, 2.4.2.2 | - | -
GLUTRS_3: Glutamyl-tRNA synthetase | ATP + L-Glutamate + TRNA (Glu) → AMP + L-Glutamyl-tRNA(Glu) + Diphosphate | cytosol | 6.1.1.17, 6.1.1.24 | AAFOLC_18375 | -
MCSNAH: 5-Methylcytosine aminohydrolase | 5-Methylcytosine + H2O + H+ → Ammonium + Thymine | cytosol | 3.5.4.1 | AAFOLC_06610 | -
UUPP: ITP cytidine 5'-phosphotransferase | Cytidine + ITP → CMP + IDP + H+ | cytosol | 2.7.1.48 | AAFOLC_19255 | -